One subsystem of Alcanivorax-pacificus (paromita98/RECONSTRUCTION-OF-GENOME-SCALE-METABOLIC-MODEL), a genome-scale metabolic model of Isoalcanivorax pacificus: 7 reactions and 2 genes.

1. L-Cysteine hydrogen-sulfide-lyase (deaminating; pyruvate-forming), EC 4.4.1.1, 4.2.1.15
   H2O + L-Cysteine -> H+ + NH3 + Pyruvate + H2S  (cytosol)
   Genes: NZ_CP004387_1_1842771_1843877 or NZ_CP004387_1_3872902_3871640

2. L-Cystine L-Cysteine-lyase (deaminating), EC 4.4.1.1, 4.2.1.15
   H2O + L-Cystine <-> NH3 + Pyruvate + Thiocysteine  (cytosol)
   Genes: NZ_CP004387_1_1842771_1843877 or NZ_CP004387_1_3872902_3871640

3. Cystathionine L-homocysteine-lyase (deaminating), EC 4.4.1.13, 4.4.1.6, 4.4.1.8
   H2O + Cystathionine -> NH3 + Pyruvate + Homocysteine  (cytosol)

4. Selenocystathionine L-homocysteine-lyase (deaminating), EC 4.4.1.13, 4.4.1.6, 4.4.1.8
   H2O + Selenocystathionine -> NH3 + Pyruvate + Selenohomocysteine  (cytosol)

5. S-Alkyl-L-cysteine alkylthiol-lyase (deaminating), EC 4.4.1.13, 4.4.1.6, 4.4.1.8
   H2O + H+ + S-Alkyl-L-cysteine -> NH3 + Pyruvate + Alkyl thiol  (cytosol)

6. RS-CH2-CH(NH3+)COO- thiol-lyase (deaminating), EC 4.4.1.13, 4.4.1.6, 4.4.1.8
   H2O + H+ + S-Aryl-L-cysteine -> NH3 + Pyruvate + RSH  (cytosol)

7. L-cystathionine L-homocysteine-lyase (deaminating; pyruvate-forming), EC 4.4.1.13, 4.4.1.6, 4.4.1.8
   H2O + (2R)-2-azaniumyl-4-{[(2R)-2-azaniumyl-2-carboxylatoethyl]sulfanyl}butanoate -> NH3 + Pyruvate + Homocysteine  (cytosol)

Subsystem: glucosinolate biosynthesis from pentahomomethionine